One subsystem of GCA_040096145.1 (dienerlab/2026_strain_course), a genome-scale metabolic model of an organism or community that the file does not name: 12 reactions and 11 genes.

1. acetyl-CoA:phosphate acetyltransferase, EC 2.3.1.8
   Phosphate + Acetyl-CoA <-> CoA + Acetylphosphate  (cytosol)
   Genes: JBBMFH010000001_1_336

2. ATP:acetate phosphotransferase, EC 2.7.2.1
   ATP + Acetate <-> ADP + Acetylphosphate  (cytosol)
   Genes: JBBMFH010000001_1_335 or JBBMFH010000007_1_16 or JBBMFH010000013_1_61

3. 5,10-methylenetetrahydrofolate:NADP+ oxidoreductase, EC 1.5.1.5
   NADP + 5-10-Methylenetetrahydrofolate <-> NADPH + 5-10-Methenyltetrahydrofolate  (cytosol)
   Genes: JBBMFH010000006_1_122

4. 5,10-Methenyltetrahydrofolate 5-hydrolase(decyclizing), EC 3.5.4.9
   H2O + 5-10-Methenyltetrahydrofolate <-> H+ + 10-Formyltetrahydrofolate  (cytosol)
   Genes: JBBMFH010000006_1_122

5. 10-Formyltetrahydrofolate amidohydrolase, EC 3.5.1.10
   H2O + 10-Formyltetrahydrofolate -> H+ + Formate + Tetrahydrofolate  (cytosol)
   Genes: JBBMFH010000021_1_42

6. Formate:NAD+ oxidoreductase, EC 1.17.1.9
   NAD + Formate -> CO2 + NADH  (cytosol)
   Genes: JBBMFH010000019_1_68 or JBBMFH010000020_1_11

7. 5,10-Methylenetetrahydrofolate:glycine hydroxymethyltransferase, EC 2.1.2.1
   H2O + Glycine + 5-10-Methylenetetrahydrofolate <-> L-Serine + Tetrahydrofolate  (cytosol)
   Genes: JBBMFH010000015_1_38

8. L-serine ammonia-lyase, EC 4.3.1.19
   L-Serine -> Pyruvate + NH3  (cytosol)
   Genes: JBBMFH010000007_1_18 or JBBMFH010000024_1_44

9. pyruvate ferredoxin oxidoreductase, EC 1.2.7.1
   H+ + CO2 + Acetyl-CoA + 2 Reducedferredoxin <-> Pyruvate + CoA + 2 Oxidizedferredoxin  (cytosol)

10. 5,10-methylenetetrahydromethanopterin:glycine hydroxymethyltransferase, EC 2.1.2.1
   L-Serine + H4MPT -> H2O + Glycine + 5,10-Methylenetetrahydromethanopterin  (cytosol)
   Genes: JBBMFH010000015_1_38 Closed in the default model.

11. ATP:propanoate phosphotransferase, EC 2.7.2.15, 2.7.2.1
   ATP + Propionate <-> ADP + Propionyl phosphate  (cytosol)
   Genes: JBBMFH010000001_1_335 or JBBMFH010000007_1_16 or JBBMFH010000013_1_61

12. 2-iminopropanoate deaminase, EC 3.5.99.10
   H2O + 2-iminiopropanoate -> Pyruvate + NH3  (cytosol)

Genes: JBBMFH010000007_1_18, JBBMFH010000024_1_44, JBBMFH010000001_1_336, JBBMFH010000001_1_335, JBBMFH010000007_1_16, JBBMFH010000013_1_61, JBBMFH010000019_1_68, JBBMFH010000020_1_11, JBBMFH010000021_1_42, JBBMFH010000015_1_38, JBBMFH010000006_1_122

Subsystem: purine nucleobases degradation II (anaerobic)